ModelinRefCondition_dgdg180_c (bgoli/cbmpy-dev): Purine and Pyrimidine Biosynthesis
Organism: an organism or community that the file does not name
17 reactions.
The model file names no subsystems; reactions are grouped by the subsystem or pathway that their identifiers have in BiGG, VMH, KEGG or MetaCyc, so a group may be only a fragment of its pathway.

- ATP + H2O + L-Glutamine + UTP → ADP + 2 H+ + Phosphate + L-Glutamate + CTP in the cytosol. CTP synthase (glutamine) (EC 6.3.4.2), no gene assigned.
- L-Aspartate + Carbamoyl phosphate → H+ + Phosphate + N-Carbamoyl-L-aspartate in the cytosol. aspartate carbamoyltransferase (EC 2.1.3.2), no gene assigned.
- H2O + (S)-Dihydroorotate ⇌ H+ + N-Carbamoyl-L-aspartate in the cytosol. dihydroorotase (EC 3.5.2.3), no gene assigned.
- (S)-2-[5-Amino-1-(5-phospho-D-ribosyl)imidazole-4-carboxamido]succinate ⇌ 5-Amino-1-(5-Phospho-D-ribosyl)imidazole-4-carboxamide + Fumarate in the cytosol. adenylosuccinate lyase (EC 4.3.2.2), no gene assigned.
- 5-Amino-1-(5-Phospho-D-ribosyl)imidazole-4-carboxamide + 10-Formyltetrahydrofolate ⇌ 5-Formamido-1-(5-phospho-D-ribosyl)imidazole-4-carboxamide + 5,6,7,8-Tetrahydrofolate in the cytosol. phosphoribosylaminoimidazolecarboxamide formyltransferase (EC 2.1.2.3), no gene assigned.
- H2O + IMP ⇌ 5-Formamido-1-(5-phospho-D-ribosyl)imidazole-4-carboxamide in the cytosol. IMP cyclohydrolase (EC 2.1.2.3, 3.5.4.10), no gene assigned.
- 10-Formyltetrahydrofolate + N1-(5-Phospho-D-ribosyl)glycinamide ⇌ H+ + 5,6,7,8-Tetrahydrofolate + N2-Formyl-N1-(5-phospho-D-ribosyl)glycinamide in the cytosol. phosphoribosylglycinamide formyltransferase (EC 2.1.2.2), no gene assigned.
- ATP + H2O + L-Glutamine + N2-Formyl-N1-(5-phospho-D-ribosyl)glycinamide → ADP + H+ + Phosphate + L-Glutamate + 2-(Formamido)-N1-(5-phospho-D-ribosyl)acetamidine in the cytosol. phosphoribosylformylglycinamidine synthase (EC 6.3.5.3), no gene assigned.
- ATP + 2-(Formamido)-N1-(5-phospho-D-ribosyl)acetamidine → ADP + 2 H+ + Phosphate + 5-amino-1-(5-phospho-D-ribosyl)imidazole in the cytosol. phosphoribosylaminoimidazole synthase (EC 6.3.3.1), no gene assigned.
- N6-(1,2-Dicarboxyethyl)-AMP ⇌ AMP + Fumarate in the cytosol. adenylsuccinate lyase (EC 4.3.2.2), no gene assigned.
- NAD+ + H2O + IMP → H+ + NADH + Xanthosine 5'-phosphate in the cytosol. IMP dehydrogenase (EC 1.1.1.205), no gene assigned.
- ATP + Ammonium + Xanthosine 5'-phosphate → 2 H+ + Diphosphate + AMP + GMP in the cytosol. GMP synthase (EC 6.3.5.2), no gene assigned.
- ATP + H2O + L-Glutamine + Xanthosine 5'-phosphate → 2 H+ + Diphosphate + L-Glutamate + AMP + GMP in the cytosol. GMP synthase (EC 6.3.5.2), no gene assigned.
- GTP + L-Aspartate + IMP → 2 H+ + Phosphate + N6-(1,2-Dicarboxyethyl)-AMP + GDP in the cytosol. adenylosuccinate synthase (EC 6.3.4.4), no gene assigned.
- H+ + Orotidine 5'-phosphate → CO2 + UMP in the cytosol. orotidine-5'-phosphate decarboxylase (EC 4.1.1.23), no gene assigned.
- Diphosphate + Orotidine 5'-phosphate ⇌ 5-Phospho-alpha-D-ribose 1-diphosphate + Orotate in the cytosol. orotate phosphoribosyltransferase (EC 2.4.2.10), no gene assigned.
- H2O + L-Glutamine + 5-Phospho-alpha-D-ribose 1-diphosphate → Diphosphate + L-Glutamate + 5-Phospho-beta-D-ribosylamine in the cytosol. glutamine phosphoribosyldiphosphate amidotransferase (EC 2.4.2.14), no gene assigned.